Cardiolipin Biosynthesis CL(a-13:0/i-19:0/i-17:0/i-12:0) (SMP0047716, PW048622)

Organism: Homo sapiens
Category: Disease

Reactions:
1. NADH + Dihydroxyacetone phosphate + Hydrogen Ion => NAD + Glycerol 3-phosphate; catalysed by Glycerol-3-phosphate dehydrogenase [NAD(+)], cytoplasmic (GPD1)
2. Anteisotridecanoyl-CoA + Glycerol 3-phosphate => Coenzyme A + LPA(a-13:0/0:0); catalysed by Glycerol-3-phosphate acyltransferase 1, mitochondrial (GPAM)
3. LPA(a-13:0/0:0) + Isononadecanoyl-CoA => Coenzyme A + PA(a-13:0/i-19:0); catalysed by 1-acyl-sn-glycerol-3-phosphate acyltransferase epsilon (AGPAT5)
4. Cytidine triphosphate + PA(a-13:0/i-19:0) => CDP-DG(a-13:0/i-19:0) + Pyrophosphate; catalysed by Phosphatidate cytidylyltransferase 2 (CDS2); EC 2.7.7.41
5. CDP-DG(a-13:0/i-19:0) + Glycerol 3-phosphate => Cytidine monophosphate + PGP(a-13:0/i-19:0); catalysed by CDP-diacylglycerol--glycerol-3-phosphate 3-phosphatidyltransferase, mitochondrial (PGS1); EC 2.7.8.5
6. Water + PGP(a-13:0/i-19:0) => PG(a-13:0/i-19:0) + Phosphate; catalysed by Phosphatidylglycerophosphatase and protein-tyrosine phosphatase 1 (PTPMT1)
7. PG(a-13:0/i-19:0) + CDP-DG(i-17:0/i-12:0) => Cytidine monophosphate + CL(a-13:0/i-19:0/i-17:0/i-12:0); catalysed by Cardiolipin synthase (CRLS1)

Linked pathways:
Glycolysis via Dihydroxyacetone phosphate

Proteins:
Phosphatidate cytidylyltransferase 2 (CDS2, O95674); Cardiolipin synthase (CRLS1, Q9UJA2); CDP-diacylglycerol--glycerol-3-phosphate 3-phosphatidyltransferase, mitochondrial (PGS1, Q32NB8); Glycerol-3-phosphate acyltransferase 1, mitochondrial (GPAM, Q9HCL2); Glycerol-3-phosphate dehydrogenase [NAD(+)], cytoplasmic (GPD1, P21695); Phosphatidylglycerophosphatase and protein-tyrosine phosphatase 1 (PTPMT1, Q8WUK0); 1-acyl-sn-glycerol-3-phosphate acyltransferase epsilon (AGPAT5, Q9NUQ2)

Metabolites:
Anteisotridecanoyl-CoA; CDP-DG(a-13:0/i-19:0); CDP-DG(i-17:0/i-12:0); CL(a-13:0/i-19:0/i-17:0/i-12:0); Coenzyme A; Cytidine monophosphate; Cytidine triphosphate; Dihydroxyacetone phosphate; Glycerol 3-phosphate; Hydrogen Ion; Isononadecanoyl-CoA; LPA(a-13:0/0:0); NAD; NADH; PA(a-13:0/i-19:0); PG(a-13:0/i-19:0); PGP(a-13:0/i-19:0); Phosphate; Pyrophosphate; Water

Summary:
Cardiolipin (CL) is an important component of the inner mitochondrial membrane where it constitutes about 20% of the total lipid composition. It is essential for the optimal function of numerous enzymes that are involved in mitochondrial energy metabolism. (Wikipedia) Cardiolipin biosynthesis occurs mainly in the mitochondria, but there also exists an alternative synthesis route for CDP-diacylglycerol that takes place in the endoplasmic reticulum. This second route may supplement this pathway. All membrane-localized enzymes are coloured dark green in the image. First, dihydroxyacetone phosphate (or glycerone phosphate) from glycolysis is used by the cytosolic enzyme glycerol-3-phosphate dehydrogenase [NAD(+)] to synthesize sn-glycerol 3-phosphate. Second, the mitochondrial outer membrane enzyme glycerol-3-phosphate acyltransferase esterifies an acyl-group to the sn-1 position of sn-glycerol 3-phosphate to form 1-acyl-sn-glycerol 3-phosphate (lysophosphatidic acid or LPA). Third, the enzyme 1-acyl-sn-glycerol-3-phosphate acyltransferase converts LPA into phosphatidic acid (PA or 1,2-diacyl-sn-glycerol 3-phosphate) by esterifying an acyl-group to the sn-2 position of the glycerol backbone. PA is then transferred to the inner mitochondrial membrane to continue cardiolipin synthesis. Fourth, magnesium-dependent phosphatidate cytidylyltransferase catalyzes the conversion of PA into CDP-diacylglycerol. Fifth, CDP-diacylglycerol--glycerol-3-phosphate 3-phosphatidyltransferase synthesizes phosphatidylglycerophosphate (PGP). Sixth, phosphatidylglycerophosphatase and protein-tyrosine phosphatase dephosphorylates PGP to form phosphatidylglycerol (PG). Last, cardiolipin synthase catalyzes the synthesis of cardiolipin by transferring a phosphatidyl group from a second CDP-diacylglycerol to PG. It requires a divalent metal cation cofactor. Newly synthesized cardiolipins undergo remodeling, a process carried out by the enzyme tafazzin. A mutated tafazzin gene disrupts this post-synthetic remodeling and causes Barth syndrome (BTHS), an X-linked human disease (PMID: 16973164). BTHS patients seem to lack acyl specificity and consequently, many potential cardiolipin species can exist (PMID: 16226238).

References:
PMID 16678169, PMID 21173190, PMID 22409430, PMID 18238778, PMID 16460752, PMID 24549054, PMID 7772607, PMID 14702039, PMID 17974005